One subsystem of Path2Models BMID000000141380, a genome-scale metabolic model of Granulicella tundricola MP5ACTX9: 26 reactions and 33 genes.
The model assigns no subsystems; reactions are grouped by the KEGG pathway of their KEGG reaction, so a group may be only a fragment of its pathway. Arrows are two-way because the pipeline did not curate directions.

1. 3-Phospho-D-glycerate:NAD+ 2-oxidoreductase, EC 1.1.1.95
   H(+) + NADH(2-) + 3-phospho-hydroxypyruvate <-> 3-phospho-D-glycerate + NAD(+)  (intracellular)
   Genes: AciX9_3593

2. 2-Phospho-D-glycerate 2,3-phosphomutase, EC 5.4.2.1, 5.4.2.4
   3-phospho-D-glycerate <-> 2-phospho-D-glycerate  (intracellular)
   Genes: AciX9_1472 or AciX9_1928

3. L-threonine:NAD+ oxidoreductase, EC 1.1.1.103
   2 H(+) + NADH(2-) + L-2-amino-3-oxobutanoate <-> L-threonine zwitterion + NAD(+)  (intracellular)
   Genes: AciX9_1798

4. L-Homoserine:NAD+ oxidoreductase, EC 1.1.1.3
   H(+) + NADH(2-) + L-aspartate 4-semialdehyde <-> L-homoserine zwitterion + NAD(+)  (intracellular)
   Genes: AciX9_2867

5. ATP:L-homoserine O-phosphotransferase, EC 2.7.1.39
   H(+) + O-phosphonato-L-homoserine(2-) + ADP <-> ATP + L-homoserine zwitterion  (intracellular)
   Genes: AciX9_1796

6. L-homoserine:NADP+ oxidoreductase, EC 1.1.1.3
   H(+) + L-aspartate 4-semialdehyde + NADPH <-> L-homoserine zwitterion + NADP(+)  (intracellular)
   Genes: AciX9_2867

7. L-Aspartate-4-semialdehyde:NADP+ oxidoreductase (phosphorylating), EC 1.2.1.11
   H(+) + 4-phosphonato-L-aspartic acid(2-) + NADPH <-> L-aspartate 4-semialdehyde + NADP(+) + phosphate  (intracellular)
   Genes: AciX9_1177 or AciX9_2987

8. D-Glycerate:NADP+ 2-oxidoreductase, EC 1.1.1.79, 1.1.1.81, 1.1.1.92
   H(+) + 3-hydroxypyruvate + NADPH <-> D-glycerate + NADP(+)  (intracellular)
   Genes: AciX9_3822

9. D-Glycerate:NAD+ 2-oxidoreductase, EC 1.1.1.26, 1.1.1.29, 1.1.1.79, 1.1.1.81
   H(+) + NADH(2-) + 3-hydroxypyruvate <-> D-glycerate + NAD(+)  (intracellular)
   Genes: AciX9_3822

10. dihydrolipoylprotein:NAD+ oxidoreductase, EC 1.8.1.4
   H(+) + NADH(2-) + lipoylprotein <-> dihydrolipoylprotein + NAD(+)  (intracellular)
   Genes: AciX9_0020

11. S-aminomethyldihydrolipoylprotein:(6S)-tetrahydrofolate aminomethyltransferase (ammonia-forming), EC 2.1.2.10
   NH4(+) + dihydrolipoylprotein + (6R)-5,10-methylenetetrahydrofolate <-> (6S)-5,6,7,8-tetrahydrofolate + S(8)-aminomethyldihydrolipoylprotein  (intracellular)
   Genes: AciX9_3084 or AciX9_0033

12. glycine:lipoylprotein oxidoreductase (decarboxylating and acceptor-aminomethylating), EC 1.4.4.2
   CO(2) + S(8)-aminomethyldihydrolipoylprotein <-> glycine + lipoylprotein  (intracellular)
   Genes: AciX9_3086 or AciX9_3089

13. L-Allothreonine acetaldehyde-lyase, EC 4.1.2.48, 4.1.2.49, 4.1.2.5
   glycine + acetaldehyde <-> L-allothreonine zwitterion  (intracellular)
   Genes: AciX9_1703

14. 5,10-Methylenetetrahydrofolate:glycine hydroxymethyltransferase, EC 2.1.2.1
   (6R)-5,10-methylenetetrahydrofolate + H2O + glycine <-> L-serine + (6S)-5,6,7,8-tetrahydrofolate  (intracellular)
   Genes: AciX9_0033 or AciX9_3084

15. L-serine ammonia-lyase, EC 4.2.1.13, 4.3.1.15, 4.3.1.17, 4.3.1.19
   NH4(+) + pyruvate <-> L-serine  (intracellular)
   Genes: AciX9_1019 or AciX9_0390 or AciX9_0743 or AciX9_2997

16. CDP-diacylglycerol:L-serine 3-phosphatidyltransferase, EC 2.7.8.8
   H(+) + CMP + 3-sn-phosphatidyl-L-serine <-> a CDP-diacylglycerol + L-serine  (intracellular)
   Genes: AciX9_1176

17. L-serine hydro-lyase [adding 1-C-(indol-3-yl)glycerol 3-phosphate; L-tryptophan and glyceraldehyde-3-phosphate-forming], EC 4.2.1.20
   H2O + D-glyceraldehyde 3-phosphate + L-tryptophan zwitterion <-> L-serine + (1S,2R)-1-C-(indol-3-yl)glycerol 3-phosphate(2-)  (intracellular)
   Genes: AciX9_0661 or AciX9_0663

18. L-Serine:glyoxylate aminotransferase, EC 2.6.1.45
   L-serine + glyoxylate <-> glycine + 3-hydroxypyruvate  (intracellular)
   Genes: AciX9_0033

19. L-threonine acetaldehyde-lyase (glycine-forming), EC 4.1.2.48, 4.1.2.5
   glycine + acetaldehyde <-> L-threonine zwitterion  (intracellular)
   Genes: AciX9_1703

20. L-threonine ammonia-lyase (2-oxobutanoate-forming), EC 4.3.1.19
   NH4(+) + 2-oxobutanoate <-> L-threonine zwitterion  (intracellular)
   Genes: AciX9_0390 or AciX9_0743 or AciX9_2997

21. O-phospho-L-homoserine phosphate-lyase (adding water;L-threonine-forming), EC 4.2.3.1, 4.2.99.2
   O-phosphonato-L-homoserine(2-) + H2O <-> L-threonine zwitterion + phosphate  (intracellular)
   Genes: AciX9_1414 or AciX9_1786 or AciX9_2980

22. Acetyl-CoA:glycine C-acetyltransferase, EC 2.3.1.29, 2.3.1.37
   H(+) + CoA + L-2-amino-3-oxobutanoate <-> acetyl-CoA(4-) + glycine  (intracellular)
   Genes: AciX9_3610 or AciX9_3631

23. L-cystathionine cysteine-lyase (deaminating; 2-oxobutanoate-forming), EC 4.4.1.1
   H2O + L-cystathionine dizwitterion <-> NH4(+) + 2-oxobutanoate + L-cysteine zwitterion  (intracellular)
   Genes: AciX9_2857

24. aminoacetone:oxygen oxidoreductase(deaminating), EC 1.4.3.21, 1.4.3.4
   NH4(+) + hydrogen peroxide + methylglyoxal <-> ammonioacetone + H2O + dioxygen  (intracellular)
   Genes: AciX9_2902

25. ATP:L-aspartate 4-phosphotransferase, EC 2.7.2.4
   ATP + L-aspartate(1-) <-> 4-phosphonato-L-aspartic acid(2-) + ADP  (intracellular)
   Genes: AciX9_2988

26. Trimethylaminoacetate:L-homosysteine S-methyltransferase, EC 2.1.1.5
   homocysteine zwitterion + betaine <-> N,N-dimethylglycine zwitterion + L-methionine zwitterion  (intracellular)
   Genes: AciX9_1410 or AciX9_1411 or AciX9_2604

Genes: AciX9_1472, AciX9_1928, AciX9_3593, AciX9_2857, AciX9_1703, AciX9_2988, AciX9_0033, AciX9_3084, AciX9_0390, AciX9_0743, AciX9_2997, AciX9_1414, AciX9_1786, AciX9_2980, AciX9_1798, AciX9_3610, AciX9_3631, AciX9_1177, AciX9_2987, AciX9_1019, AciX9_1796, AciX9_3086, AciX9_3089, AciX9_2867, AciX9_2902, AciX9_3822, AciX9_0020, AciX9_1176, AciX9_0661, AciX9_0663, AciX9_1410, AciX9_1411, AciX9_2604

Subsystem: Glycine, serine and threonine metabolism